Lysine Biosynthesis in an organism or community that the file does not name
Subsystem of CLasYCPsy_M14 (cristalzucsd/Liberibacter), a genome-scale metabolic model of an organism or community that the file does not name. It holds 11 reactions and 12 genes.

1. Aspartate kinase (ASPK), EC 2.7.2.4
   ATP + L-Aspartate → ADP + 4-Phospho-L-aspartate  (unknownCompartment1)
   Genes: VBICanLib130745_0803

2. Aspartate-semialdehyde dehydrogenase (ASAD), EC 1.2.1.11
   NADPH + H+ + 4-Phospho-L-aspartate → NADP+ + Phosphate + L-Aspartate 4-semialdehyde  (unknownCompartment1)
   Genes: VBICanLib130745_0204

3. Dihydrodipicolinate synthase (DHDPS)
   Pyruvate + L-Aspartate 4-semialdehyde → H+ + 2 H2O + 2,3-Dihydrodipicolinate  (unknownCompartment1)
   Genes: VBICanLib130745_0171

4. Dihydrodipicolinate reductase (NADPH) (DHDPRy), EC 1.3.1.26
   NADPH + H+ + 2,3-Dihydrodipicolinate → NADP+ + 2,3,4,5-Tetrahydrodipicolinate  (unknownCompartment1)
   Genes: VBICanLib130745_0174

5. Tetrahydrodipicolinate succinylase (THDPS), EC 2.3.1.117
   H2O + Succinyl-CoA + 2,3,4,5-Tetrahydrodipicolinate → CoA + N-Succinyl-2-L-amino-6-oxoheptanedioate  (unknownCompartment1)
   Genes: VBICanLib130745_0992 and VBICanLib130745_0993

6. Succinyldiaminopimelate transaminase (SDPTA), EC 2.6.1.17
   2-Oxoglutarate + N-Succinyl-LL-2,6-diaminoheptanedioate ⇌ L-Glutamate + N-Succinyl-2-L-amino-6-oxoheptanedioate  (unknownCompartment1)
   Genes: VBICanLib130745_0345

7. Homoserine dehydrogenase  NADH   irreversible (HSDxi), EC 1.1.1.3
   H+ + NADH + L-Aspartate 4-semialdehyde ⇌ NAD+ + L-Homoserine  (unknownCompartment1)
   Genes: VBICanLib130745_0832

8. Succinyl-diaminopimelate desuccinylase (SDPDS), EC 3.5.1.18
   H2O + N-Succinyl-LL-2,6-diaminoheptanedioate → Succinate + LL-2,6-Diaminoheptanedioate  (unknownCompartment1)
   Genes: VBICanLib130745_0458

9. Diaminopimelate epimerase (DAPE), EC 5.1.1.7
   LL-2,6-Diaminoheptanedioate ⇌ Meso-2,6-Diaminoheptanedioate  (unknownCompartment1)
   Genes: VBICanLib130745_0534

10. Diaminopimelate decarboxylase (DAPDC), EC 4.1.1.20
   H+ + Meso-2,6-Diaminoheptanedioate → CO2 + L-Lysine  (unknownCompartment1)
   Genes: VBICanLib130745_0281

11. Lysyl-tRNA synthetase (LYSTRS), EC 6.1.1.6
   ATP + L-Lysine + TRNA(Lys) → AMP + Diphosphate + L-Lysine-tRNA (Lys)  (unknownCompartment1)
   Genes: VBICanLib130745_1069

Genes: VBICanLib130745_0803, VBICanLib130745_0204, VBICanLib130745_0534, VBICanLib130745_0281, VBICanLib130745_0174, VBICanLib130745_0171, VBICanLib130745_0832, VBICanLib130745_1069, VBICanLib130745_0458, VBICanLib130745_0345, VBICanLib130745_0992, VBICanLib130745_0993